Phosphatidylethanolamine Biosynthesis PE(18:0/PGD2) (SMP0127272, PW128891)

Organism: Homo sapiens
Category: Metabolite Pathway / Metabolic

Summary
Phosphatidylethanolamines (PE) are a class of phospholipids that incorporate a phosphoric acid headgroup into a diacylglycerol backbone. They are the second most abundant phospholipid in eukaryotic cell membranes, and contrary to phosphatidylcholine, it is concentrated with phosphatidylserine in the cell membrane's inner leaflet. In Homo sapiens, there exist two phosphatidylethanolamine biosynthesis pathways. In the visualization, all enzymes that are dark green in colour are membrane-localized. The first pathway synthesizes phosphatidylethanolamine from ethanolamine via the Kennedy pathway. First, the cytosol-localized enzyme choline/ethanolamine kinase catalyzes the conversion of choline into phosphocholine. Second, choline-phosphate cytidylyltransferase, localized to the endoplasmic reticulum membrane, catalyzes the conversion of phosphocholine to CDP-choline. Last, choline/ethanolaminephosphotransferase catalyzes phosphatidylcholine biosynthesis from CDP-choline. It requires either magnesium or manganese ions as cofactors. Phosphatidylethanolamine is also synthesized from phosphatidylserine at the mitochondrial inner membrane by phosphatidylserine decarboxylase. Phosphatidylserine, itself, is synthesized using a base-exchange reaction with phosphatidylcholine. This reaction is catalyzed by phosphatidylserine synthase which is located in the endoplasmic reticulum membrane.

Reactions among these elements
1. Ethanolamine + Adenosine triphosphate => O-Phosphoethanolamine + Adenosine diphosphate + Hydrogen Ion; enzyme: Choline/ethanolamine kinase (CHKA)
2. Cytidine triphosphate + O-Phosphoethanolamine => Pyrophosphate + CDP-ethanolamine; enzyme: Ethanolamine-phosphate cytidylyltransferase (PCYT2)

Proteins
Choline/ethanolamine kinase (CHKB, Q9Y259); Ethanolamine-phosphate cytidylyltransferase (PCYT2, Q99447); PhosphatidylSerine SYnthase; Choline/EthanolaminePhosphoTransferase

Genes in the diagram
CHKA, PTDSS1, PISD, CEPT1

Metabolites
Adenosine diphosphate; Adenosine triphosphate; Carbon dioxide; CDP-ethanolamine; Choline; Cytidine monophosphate; Cytidine triphosphate; Ethanolamine; Hydrogen Ion; L-Serine; O-Phosphoethanolamine; Phosphatidylcholine; Pyrophosphate

References
PMID 22791820, PMID 10893425, PMID 19915674, PMID 1618328, PMID 16554811, PMID 15489334, PMID 9083101, PMID 14702039